blankName (QuantitativeBiology/ai-hackathon-humangem): Transport reactions (part 16 of 20)
Organism: Homo sapiens
4157 reactions and 563 genes.

3246. Transport of Leutyrtyr, Extracellular (MAR10855)
   H+ [extracellular] + Leucyl-Tyrosyl-Tyrosine [extracellular] ⇌ H+ [cytosol] + Leucyl-Tyrosyl-Tyrosine [cytosol]
   Genes: SLC15A1 or SLC15A2

3247. Transport of LeuVal, Extracellular (MAR10856)
   H+ [extracellular] + Leucyl-Valine [extracellular] ⇌ H+ [cytosol] + Leucyl-Valine [cytosol]
   Genes: SLC15A1 or SLC15A2

3248. Transport of LysArgLeu, Extracellular (MAR10857)
   H+ [extracellular] + Lysyl-Arginyl-Leucine [extracellular] ⇌ H+ [cytosol] + Lysyl-Arginyl-Leucine [cytosol]
   Genes: SLC15A1 or SLC15A2

3249. Transport of LysCysHis, Extracellular (MAR10858)
   H+ [extracellular] + Lysyl-Cysteinyl-Histidine [extracellular] ⇌ H+ [cytosol] + Lysyl-Cysteinyl-Histidine [cytosol]
   Genes: SLC15A1 or SLC15A2

3250. Transport of LysGlnPhe, Extracellular (MAR10859)
   H+ [extracellular] + Lysyl-Glutaminyl-Phenylalanine [extracellular] ⇌ H+ [cytosol] + Lysyl-Glutaminyl-Phenylalanine [cytosol]
   Genes: SLC15A1 or SLC15A2

3251. Transport of LysGluGlu, Extracellular (MAR10860)
   H+ [extracellular] + Lysyl-Glutamyl-Glutamate [extracellular] ⇌ H+ [cytosol] + Lysyl-Glutamyl-Glutamate [cytosol]
   Genes: SLC15A1 or SLC15A2

3252. Transport of LysLysLys, Extracellular (MAR10861)
   H+ [extracellular] + Lysyl-Lysyl-Lysine [extracellular] ⇌ H+ [cytosol] + Lysyl-Lysyl-Lysine [cytosol]
   Genes: SLC15A1 or SLC15A2

3253. Transport of LysPheIle, Extracellular (MAR10862)
   H+ [extracellular] + Lysyl-Phenylalanyl-Isoleucine [extracellular] ⇌ H+ [cytosol] + Lysyl-Phenylalanyl-Isoleucine [cytosol]
   Genes: SLC15A1 or SLC15A2

3254. Transport of LysTrpArg, Extracellular (MAR10863)
   H+ [extracellular] + Lysyl-Tryptophanyl-Arginine [extracellular] ⇌ H+ [cytosol] + Lysyl-Tryptophanyl-Arginine [cytosol]
   Genes: SLC15A1 or SLC15A2

3255. Transport of LysTyrIle, Extracellular (MAR10864)
   H+ [extracellular] + Lysyl-Tyrosyl-Isoleucine [extracellular] ⇌ H+ [cytosol] + Lysyl-Tyrosyl-Isoleucine [cytosol]
   Genes: SLC15A1 or SLC15A2

3256. Transport of LysValPhe, Extracellular (MAR10865)
   H+ [extracellular] + Lysyl-Valyl-Phenylalanine [extracellular] ⇌ H+ [cytosol] + Lysyl-Valyl-Phenylalanine [cytosol]
   Genes: SLC15A1 or SLC15A2

3257. Transport of LysValTrp, Extracellular (MAR10866)
   H+ [extracellular] + Lysyl-Valyl-Tryptophan [extracellular] ⇌ H+ [cytosol] + Lysyl-Valyl-Tryptophan [cytosol]
   Genes: SLC15A1 or SLC15A2

3258. Transport of MetArgLeu, Extracellular (MAR10867)
   H+ [extracellular] + Methionyl-Arginyl-Leucine [extracellular] ⇌ H+ [cytosol] + Methionyl-Arginyl-Leucine [cytosol]
   Genes: SLC15A1 or SLC15A2

3259. Transport of MetAsnTyr, Extracellular (MAR10868)
   H+ [extracellular] + Methionyl-Asparaginyl-Tyrosine [extracellular] ⇌ H+ [cytosol] + Methionyl-Asparaginyl-Tyrosine [cytosol]
   Genes: SLC15A1 or SLC15A2

3260. Transport of MetGlnTyr, Extracellular (MAR10869)
   H+ [extracellular] + Methionyl-Glutaminyl-Tyrosine [extracellular] ⇌ H+ [cytosol] + Methionyl-Glutaminyl-Tyrosine [cytosol]
   Genes: SLC15A1 or SLC15A2

3261. Transport of MetGlyArg, Extracellular (MAR10870)
   H+ [extracellular] + Methionyl-Glycyl-Arginine [extracellular] ⇌ H+ [cytosol] + Methionyl-Glycyl-Arginine [cytosol]
   Genes: SLC15A1 or SLC15A2

3262. Transport of MetHisLys, Extracellular (MAR10871)
   H+ [extracellular] + Methionyl-Histidyl-Lysine [extracellular] ⇌ H+ [cytosol] + Methionyl-Histidyl-Lysine [cytosol]
   Genes: SLC15A1 or SLC15A2

3263. Transport of MetMetIle, Extracellular (MAR10872)
   H+ [extracellular] + Methionyl-Methionyl-Isoleucine [extracellular] ⇌ H+ [cytosol] + Methionyl-Methionyl-Isoleucine [cytosol]
   Genes: SLC15A1 or SLC15A2

3264. Transport of MetPheArg, Extracellular (MAR10873)
   H+ [extracellular] + Methionyl-Phenylalanyl-Arginine [extracellular] ⇌ H+ [cytosol] + Methionyl-Phenylalanyl-Arginine [cytosol]
   Genes: SLC15A1 or SLC15A2

3265. Transport of MetTrpPhe, Extracellular (MAR10874)
   H+ [extracellular] + Methionyl-Tryptophanyl-Phenylalanine [extracellular] ⇌ H+ [cytosol] + Methionyl-Tryptophanyl-Phenylalanine [cytosol]
   Genes: SLC15A1 or SLC15A2

3266. Transport of PheAsnMet, Extracellular (MAR10875)
   H+ [extracellular] + Phenylalanyl-Asparaginyl-Methionine [extracellular] ⇌ H+ [cytosol] + Phenylalanyl-Asparaginyl-Methionine [cytosol]
   Genes: SLC15A1 or SLC15A2

3267. Transport of PheAsp, Extracellular (MAR10876)
   H+ [extracellular] + Phenylalanyl-Aspartate [extracellular] ⇌ H+ [cytosol] + Phenylalanyl-Aspartate [cytosol]
   Genes: SLC15A1 or SLC15A2

3268. Transport of PheGlnPhe, Extracellular (MAR10877)
   H+ [extracellular] + Phenylalanyl-Glutaminyl-Phenylalanine [extracellular] ⇌ H+ [cytosol] + Phenylalanyl-Glutaminyl-Phenylalanine [cytosol]
   Genes: SLC15A1 or SLC15A2

3269. Transport of PheLeu, Extracellular (MAR10878)
   H+ [extracellular] + Phenylalanyl-Leucine [extracellular] ⇌ H+ [cytosol] + Phenylalanyl-Leucine [cytosol]
   Genes: SLC15A1 or SLC15A2

3270. Transport of PheLeuAsp, Extracellular (MAR10879)
   H+ [extracellular] + Phenylalanyl-Leucyl-Aspartate [extracellular] ⇌ H+ [cytosol] + Phenylalanyl-Leucyl-Aspartate [cytosol]
   Genes: SLC15A1 or SLC15A2

3271. Transport of PheLeuHis, Extracellular (MAR10880)
   H+ [extracellular] + Phenylalanyl-Leucyl-Histidine [extracellular] ⇌ H+ [cytosol] + Phenylalanyl-Leucyl-Histidine [cytosol]
   Genes: SLC15A1 or SLC15A2

3272. Transport of PheLysAla, Extracellular (MAR10881)
   H+ [extracellular] + Phenylalanyl-Lysyl-Alanine [extracellular] ⇌ H+ [cytosol] + Phenylalanyl-Lysyl-Alanine [cytosol]
   Genes: SLC15A1 or SLC15A2

3273. Transport of PheLysPro, Extracellular (MAR10882)
   H+ [extracellular] + Phenylalanyl-Lysyl-Proline [extracellular] ⇌ H+ [cytosol] + Phenylalanyl-Lysyl-Proline [cytosol]
   Genes: SLC15A1 or SLC15A2

3274. Transport of PhePhe, Extracellular (MAR10883)
   H+ [extracellular] + Phenylalanyl-Phenylalanine [extracellular] ⇌ H+ [cytosol] + Phenylalanyl-Phenylalanine [cytosol]
   Genes: SLC15A1 or SLC15A2

3275. Transport of PhePheAsn, Extracellular (MAR10884)
   H+ [extracellular] + Phenylalanyl-Phenylalaninyl-Asparagine [extracellular] ⇌ H+ [cytosol] + Phenylalanyl-Phenylalaninyl-Asparagine [cytosol]
   Genes: SLC15A1 or SLC15A2

3276. Transport of PhePheThr, Extracellular (MAR10885)
   H+ [extracellular] + Phenylalanyl-Phenylalaninyl-Threonine [extracellular] ⇌ H+ [cytosol] + Phenylalanyl-Phenylalaninyl-Threonine [cytosol]
   Genes: SLC15A1 or SLC15A2

3277. Transport of PheProArg, Extracellular (MAR10886)
   H+ [extracellular] + Phenylalanyl-Prolyl-Arginine [extracellular] ⇌ H+ [cytosol] + Phenylalanyl-Prolyl-Arginine [cytosol]
   Genes: SLC15A1 or SLC15A2

3278. Transport of PheSerTrp, Extracellular (MAR10887)
   H+ [extracellular] + Phenylalanyl-Seryl-Tryptophan [extracellular] ⇌ H+ [cytosol] + Phenylalanyl-Seryl-Tryptophan [cytosol]
   Genes: SLC15A1 or SLC15A2

3279. Transport of PheThrLys, Extracellular (MAR10888)
   H+ [extracellular] + Phenylalanyl-Threonyl-Lysine [extracellular] ⇌ H+ [cytosol] + Phenylalanyl-Threonyl-Lysine [cytosol]
   Genes: SLC15A1 or SLC15A2

3280. Transport of PheTrpLeu, Extracellular (MAR10889)
   H+ [extracellular] + Phenylalanyl-Tryptophanyl-Leucine [extracellular] ⇌ H+ [cytosol] + Phenylalanyl-Tryptophanyl-Leucine [cytosol]
   Genes: SLC15A1 or SLC15A2

3281. Transport of Phetyr, Extracellular (MAR10890)
   H+ [extracellular] + Phenylalanyl-Tyrosine [extracellular] ⇌ H+ [cytosol] + Phenylalanyl-Tyrosine [cytosol]
   Genes: SLC15A1 or SLC15A2

3282. Transport of PheTyrGln, Extracellular (MAR10891)
   H+ [extracellular] + Phenylalanyl-Tyrosinyl-Glutamine [extracellular] ⇌ H+ [cytosol] + Phenylalanyl-Tyrosinyl-Glutamine [cytosol]
   Genes: SLC15A1 or SLC15A2

3283. Transport of PheTyrLys, Extracellular (MAR10892)
   H+ [extracellular] + Phenylalanyl-Tyrosinyl-Lysine [extracellular] ⇌ H+ [cytosol] + Phenylalanyl-Tyrosinyl-Lysine [cytosol]
   Genes: SLC15A1 or SLC15A2

3284. Transport of ProArgAsp, Extracellular (MAR10893)
   H+ [extracellular] + Prolyl-Arginyl-Aspartate [extracellular] ⇌ H+ [cytosol] + Prolyl-Arginyl-Aspartate [cytosol]
   Genes: SLC15A1 or SLC15A2

3285. Transport of ProArgCys, Extracellular (MAR10894)
   H+ [extracellular] + Prolyl-Arginyl-Cysteine [extracellular] ⇌ H+ [cytosol] + Prolyl-Arginyl-Cysteine [cytosol]
   Genes: SLC15A1 or SLC15A2

3286. Transport of ProAsnCys, Extracellular (MAR10895)
   H+ [extracellular] + Prolyl-Asparaginyl-Cysteine [extracellular] ⇌ H+ [cytosol] + Prolyl-Asparaginyl-Cysteine [cytosol]
   Genes: SLC15A1 or SLC15A2

3287. Transport of ProCys, Extracellular (MAR10896)
   H+ [extracellular] + Prolyl-Cysteine [extracellular] ⇌ H+ [cytosol] + Prolyl-Cysteine [cytosol]
   Genes: SLC15A1 or SLC15A2

3288. Transport of ProGlnPro, Extracellular (MAR10897)
   H+ [extracellular] + Prolyl-Glutaminyl-Proline [extracellular] ⇌ H+ [cytosol] + Prolyl-Glutaminyl-Proline [cytosol]
   Genes: SLC15A1 or SLC15A2

3289. Transport of ProGluLys, Extracellular (MAR10898)
   H+ [extracellular] + Prolyl-Glutamatsyl-Lysine [extracellular] ⇌ H+ [cytosol] + Prolyl-Glutamatsyl-Lysine [cytosol]
   Genes: SLC15A1 or SLC15A2

3290. Transport of ProHis, Extracellular (MAR10899)
   H+ [extracellular] + Prolyl-Histidine [extracellular] ⇌ H+ [cytosol] + Prolyl-Histidine [cytosol]
   Genes: SLC15A1 or SLC15A2

3291. Transport of ProHisTyr, Extracellular (MAR10900)
   H+ [extracellular] + Prolyl-Histidyl-Tyrosine [extracellular] ⇌ H+ [cytosol] + Prolyl-Histidyl-Tyrosine [cytosol]
   Genes: SLC15A1 or SLC15A2

3292. Transport of ProLeuArg, Extracellular (MAR10901)
   H+ [extracellular] + Prolyl-Leucyl-Arginine [extracellular] ⇌ H+ [cytosol] + Prolyl-Leucyl-Arginine [cytosol]
   Genes: SLC15A1 or SLC15A2

3293. Transport of ProLysPro, Extracellular (MAR10902)
   H+ [extracellular] + Prolyl-Lysyl-Proline [extracellular] ⇌ H+ [cytosol] + Prolyl-Lysyl-Proline [cytosol]
   Genes: SLC15A1 or SLC15A2

3294. Transport of ProPhe, Extracellular (MAR10903)
   H+ [extracellular] + Prolyl-Phenylalanine [extracellular] ⇌ H+ [cytosol] + Prolyl-Phenylalanine [cytosol]
   Genes: SLC15A1 or SLC15A2

3295. Transport of ProProArg, Extracellular (MAR10904)
   H+ [extracellular] + Prolyl-Prolyl-Arginine [extracellular] ⇌ H+ [cytosol] + Prolyl-Prolyl-Arginine [cytosol]
   Genes: SLC15A1 or SLC15A2

3296. Transport of ProProPro, Extracellular (MAR10905)
   H+ [extracellular] + Prolyl-Prolyl-Proline [extracellular] ⇌ H+ [cytosol] + Prolyl-Prolyl-Proline [cytosol]
   Genes: SLC15A1 or SLC15A2

3297. Transport of ProTrpLys, Extracellular (MAR10906)
   H+ [extracellular] + Prolyl-Tryptophanyl-Lysine [extracellular] ⇌ H+ [cytosol] + Prolyl-Tryptophanyl-Lysine [cytosol]
   Genes: SLC15A1 or SLC15A2

3298. Transport of ProTrpThr, Extracellular (MAR10907)
   H+ [extracellular] + Prolyl-Tryptophanyl-Threonine [extracellular] ⇌ H+ [cytosol] + Prolyl-Tryptophanyl-Threonine [cytosol]
   Genes: SLC15A1 or SLC15A2

3299. Transport of ProValGln, Extracellular (MAR10908)
   H+ [extracellular] + Prolyl-Valyl-Glutamine [extracellular] ⇌ H+ [cytosol] + Prolyl-Valyl-Glutamine [cytosol]
   Genes: SLC15A1 or SLC15A2

3300. Transport of SerArgAla, Extracellular (MAR10909)
   H+ [extracellular] + Seryl-Arginyl-Alanine [extracellular] ⇌ H+ [cytosol] + Seryl-Arginyl-Alanine [cytosol]
   Genes: SLC15A1 or SLC15A2

3301. Transport of SerArgTrp, Extracellular (MAR10910)
   H+ [extracellular] + Seryl-Arginyl-Tryptophan [extracellular] ⇌ H+ [cytosol] + Seryl-Arginyl-Tryptophan [cytosol]
   Genes: SLC15A1 or SLC15A2

3302. Transport of SerCysArg, Extracellular (MAR10911)
   H+ [extracellular] + Seryl-Cysteinyl-Arginine [extracellular] ⇌ H+ [cytosol] + Seryl-Cysteinyl-Arginine [cytosol]
   Genes: SLC15A1 or SLC15A2

3303. Transport of SerGlyGlu, Extracellular (MAR10912)
   H+ [extracellular] + Seryl-Glycyl-Glutamate [extracellular] ⇌ H+ [cytosol] + Seryl-Glycyl-Glutamate [cytosol]
   Genes: SLC15A1 or SLC15A2

3304. Transport of SerLysHis, Extracellular (MAR10913)
   H+ [extracellular] + Seryl-Lysyl-Histidine [extracellular] ⇌ H+ [cytosol] + Seryl-Lysyl-Histidine [cytosol]
   Genes: SLC15A1 or SLC15A2

3305. Transport of SerPheLys, Extracellular (MAR10914)
   H+ [extracellular] + Seryl-Phenylalanyl-Lysine [extracellular] ⇌ H+ [cytosol] + Seryl-Phenylalanyl-Lysine [cytosol]
   Genes: SLC15A1 or SLC15A2

3306. Transport of SerTrpHis, Extracellular (MAR10915)
   H+ [extracellular] + Seryl-Tryptophanyl-Histidine [extracellular] ⇌ H+ [cytosol] + Seryl-Tryptophanyl-Histidine [cytosol]
   Genes: SLC15A1 or SLC15A2

3307. Transport of ThrArgTyr, Extracellular (MAR10916)
   H+ [extracellular] + Threonyl-Arginyl-Tyrosine [extracellular] ⇌ H+ [cytosol] + Threonyl-Arginyl-Tyrosine [cytosol]
   Genes: SLC15A1 or SLC15A2

3308. Transport of ThrAsnTyr, Extracellular (MAR10917)
   H+ [extracellular] + Threonyl-Asparaginyl-Tyrosine [extracellular] ⇌ H+ [cytosol] + Threonyl-Asparaginyl-Tyrosine [cytosol]
   Genes: SLC15A1 or SLC15A2

3309. Transport of ThrGlnGlu, Extracellular (MAR10918)
   H+ [extracellular] + Threonyl-Glutaminyl-Glutamate [extracellular] ⇌ H+ [cytosol] + Threonyl-Glutaminyl-Glutamate [cytosol]
   Genes: SLC15A1 or SLC15A2

3310. Transport of ThrGlnTyr, Extracellular (MAR10919)
   H+ [extracellular] + Threonyl-Glutaminyl-Tyrosine [extracellular] ⇌ H+ [cytosol] + Threonyl-Glutaminyl-Tyrosine [cytosol]
   Genes: SLC15A1 or SLC15A2

3311. Transport of ThrHisHis, Extracellular (MAR10920)
   H+ [extracellular] + Threonyl-Histidinyl-Histidine [extracellular] ⇌ H+ [cytosol] + Threonyl-Histidinyl-Histidine [cytosol]
   Genes: SLC15A1 or SLC15A2

3312. Transport of ThrIleArg, Extracellular (MAR10921)
   H+ [extracellular] + Threonyl-Isoleucyl-Arginine [extracellular] ⇌ H+ [cytosol] + Threonyl-Isoleucyl-Arginine [cytosol]
   Genes: SLC15A1 or SLC15A2

3313. Transport of ThrMetArg, Extracellular (MAR10922)
   H+ [extracellular] + Threonyl-Methionyl-Arginine [extracellular] ⇌ H+ [cytosol] + Threonyl-Methionyl-Arginine [cytosol]
   Genes: SLC15A1 or SLC15A2

3314. Transport of ThrPheArg, Extracellular (MAR10923)
   H+ [extracellular] + Threonyl-Phenylalanyl-Arginine [extracellular] ⇌ H+ [cytosol] + Threonyl-Phenylalanyl-Arginine [cytosol]
   Genes: SLC15A1 or SLC15A2

3315. Transport of ThrSerArg, Extracellular (MAR10924)
   H+ [extracellular] + Threonyl-Seryl-Arginine [extracellular] ⇌ H+ [cytosol] + Threonyl-Seryl-Arginine [cytosol]
   Genes: SLC15A1 or SLC15A2

3316. Transport of ThrThrArg, Extracellular (MAR10925)
   H+ [extracellular] + Threonyl-Threonyl-Arginine [extracellular] ⇌ H+ [cytosol] + Threonyl-Threonyl-Arginine [cytosol]
   Genes: SLC15A1 or SLC15A2

3317. Transport of ThrTyrMet, Extracellular (MAR10926)
   H+ [extracellular] + Threonyl-Tyrosyl-Methionine [extracellular] ⇌ H+ [cytosol] + Threonyl-Tyrosyl-Methionine [cytosol]
   Genes: SLC15A1 or SLC15A2

3318. Transport of TrpAlaPro, Extracellular (MAR10927)
   H+ [extracellular] + Tryptophanyl-Alanyl-Proline [extracellular] ⇌ H+ [cytosol] + Tryptophanyl-Alanyl-Proline [cytosol]
   Genes: SLC15A1 or SLC15A2

3319. Transport of TrpArgAla, Extracellular (MAR10928)
   H+ [extracellular] + Tryptophanyl-Arginyl-Alanine [extracellular] ⇌ H+ [cytosol] + Tryptophanyl-Arginyl-Alanine [cytosol]
   Genes: SLC15A1 or SLC15A2

3320. Transport of TrpAspAsp, Extracellular (MAR10929)
   H+ [extracellular] + Tryptophanyl-Aspartyl-Aspartate [extracellular] ⇌ H+ [cytosol] + Tryptophanyl-Aspartyl-Aspartate [cytosol]
   Genes: SLC15A1 or SLC15A2

3321. Transport of TrpGlnGln, Extracellular (MAR10930)
   H+ [extracellular] + Tryptophanyl-Glutaminyl-Glutamine [extracellular] ⇌ H+ [cytosol] + Tryptophanyl-Glutaminyl-Glutamine [cytosol]
   Genes: SLC15A1 or SLC15A2

3322. Transport of TrpGluGly, Extracellular (MAR10931)
   H+ [extracellular] + Tryptophanyl-Glutamyl-Glycine [extracellular] ⇌ H+ [cytosol] + Tryptophanyl-Glutamyl-Glycine [cytosol]
   Genes: SLC15A1 or SLC15A2

3323. Transport of TrpGluLeu, Extracellular (MAR10932)
   H+ [extracellular] + Tryptophanyl-Glutamyl-Leucine [extracellular] ⇌ H+ [cytosol] + Tryptophanyl-Glutamyl-Leucine [cytosol]
   Genes: SLC15A1 or SLC15A2

3324. Transport of TrpGluPro, Extracellular (MAR10933)
   H+ [extracellular] + Tryptophanyl-Glutamyl-Proline [extracellular] ⇌ H+ [cytosol] + Tryptophanyl-Glutamyl-Proline [cytosol]
   Genes: SLC15A1 or SLC15A2

3325. Transport of TrpGluTyr, Extracellular (MAR10934)
   H+ [extracellular] + Tryptophanyl-Glutamyl-Tyrosine [extracellular] ⇌ H+ [cytosol] + Tryptophanyl-Glutamyl-Tyrosine [cytosol]
   Genes: SLC15A1 or SLC15A2

3326. Transport of TrpGlyLeu, Extracellular (MAR10935)
   H+ [extracellular] + Tryptophanyl-Glycyl-Leucine [extracellular] ⇌ H+ [cytosol] + Tryptophanyl-Glycyl-Leucine [cytosol]
   Genes: SLC15A1 or SLC15A2

3327. Transport of TrpGlyPhe, Extracellular (MAR10936)
   H+ [extracellular] + Tryptophanyl-Glycyl-Phenylalanine [extracellular] ⇌ H+ [cytosol] + Tryptophanyl-Glycyl-Phenylalanine [cytosol]
   Genes: SLC15A1 or SLC15A2

3328. Transport of TrpGlyVal, Extracellular (MAR10937)
   H+ [extracellular] + Tryptophanyl-Glycyl-Valine [extracellular] ⇌ H+ [cytosol] + Tryptophanyl-Glycyl-Valine [cytosol]
   Genes: SLC15A1 or SLC15A2

3329. Transport of TrpHisMet, Extracellular (MAR10938)
   H+ [extracellular] + Tryptophanyl-Histidyl-Methionine [extracellular] ⇌ H+ [cytosol] + Tryptophanyl-Histidyl-Methionine [cytosol]
   Genes: SLC15A1 or SLC15A2

3330. Transport of TrpIleLys, Extracellular (MAR10939)
   H+ [extracellular] + Tryptophanyl-Isoleucyl-Lysine [extracellular] ⇌ H+ [cytosol] + Tryptophanyl-Isoleucyl-Lysine [cytosol]
   Genes: SLC15A1 or SLC15A2

3331. Transport of TrpIleTrp, Extracellular (MAR10940)
   H+ [extracellular] + Tryptophanyl-Isoleucyl-Tryptophan [extracellular] ⇌ H+ [cytosol] + Tryptophanyl-Isoleucyl-Tryptophan [cytosol]
   Genes: SLC15A1 or SLC15A2

3332. Transport of TrpLeuVal, Extracellular (MAR10941)
   H+ [extracellular] + Tryptophanyl-Leucyl-Valine [extracellular] ⇌ H+ [cytosol] + Tryptophanyl-Leucyl-Valine [cytosol]
   Genes: SLC15A1 or SLC15A2

3333. Transport of TrpLys, Extracellular (MAR10942)
   H+ [extracellular] + Tryptophanyl-Lysine [extracellular] ⇌ H+ [cytosol] + Tryptophanyl-Lysine [cytosol]
   Genes: SLC15A1 or SLC15A2

3334. Transport of TrpMetArg, Extracellular (MAR10943)
   H+ [extracellular] + Tryptophanyl-Methionyl-Arginine [extracellular] ⇌ H+ [cytosol] + Tryptophanyl-Methionyl-Arginine [cytosol]
   Genes: SLC15A1 or SLC15A2

3335. Transport of TrpMetVal, Extracellular (MAR10944)
   H+ [extracellular] + Tryptophanyl-Methionyl-Valine [extracellular] ⇌ H+ [cytosol] + Tryptophanyl-Methionyl-Valine [cytosol]
   Genes: SLC15A1 or SLC15A2

3336. Transport of TrpPhe, Extracellular (MAR10945)
   H+ [extracellular] + Tryptophanyl-Phenylalanine [extracellular] ⇌ H+ [cytosol] + Tryptophanyl-Phenylalanine [cytosol]
   Genes: SLC15A1 or SLC15A2

3337. Transport of TrpProGly, Extracellular (MAR10946)
   H+ [extracellular] + Tryptophanyl-Prolyl-Glycine [extracellular] ⇌ H+ [cytosol] + Tryptophanyl-Prolyl-Glycine [cytosol]
   Genes: SLC15A1 or SLC15A2

3338. Transport of TrpProLeu, Extracellular (MAR10947)
   H+ [extracellular] + Tryptophanyl-Prolyl-Leucine [extracellular] ⇌ H+ [cytosol] + Tryptophanyl-Prolyl-Leucine [cytosol]
   Genes: SLC15A1 or SLC15A2

3339. Transport of TrpProVal, Extracellular (MAR10948)
   H+ [extracellular] + Tryptophanyl-Prolyl-Valine [extracellular] ⇌ H+ [cytosol] + Tryptophanyl-Prolyl-Valine [cytosol]
   Genes: SLC15A1 or SLC15A2

3340. Transport of TrpSerTyr, Extracellular (MAR10949)
   H+ [extracellular] + Tryptophanyl-Seryl-Tyrosine [extracellular] ⇌ H+ [cytosol] + Tryptophanyl-Seryl-Tyrosine [cytosol]
   Genes: SLC15A1 or SLC15A2

3341. Transport of TrpThrGlu, Extracellular (MAR10950)
   H+ [extracellular] + Tryptophanyl-Threonyl-Glutamate [extracellular] ⇌ H+ [cytosol] + Tryptophanyl-Threonyl-Glutamate [cytosol]
   Genes: SLC15A1 or SLC15A2

3342. Transport of TrpThrIle, Extracellular (MAR10951)
   H+ [extracellular] + Tryptophanyl-Threonyl-Isoleucine [extracellular] ⇌ H+ [cytosol] + Tryptophanyl-Threonyl-Isoleucine [cytosol]
   Genes: SLC15A1 or SLC15A2

3343. Transport of TrpThrTyr, Extracellular (MAR10952)
   H+ [extracellular] + Tryptophanyl-Threonyl-Tyrosine [extracellular] ⇌ H+ [cytosol] + Tryptophanyl-Threonyl-Tyrosine [cytosol]
   Genes: SLC15A1 or SLC15A2

3344. Transport of TrpTyrGln, Extracellular (MAR10953)
   H+ [extracellular] + Tryptophanyl-Tyrosyl-Glutamine [extracellular] ⇌ H+ [cytosol] + Tryptophanyl-Tyrosyl-Glutamine [cytosol]
   Genes: SLC15A1 or SLC15A2

3345. Transport of Trptyrtyr, Extracellular (MAR10954)
   H+ [extracellular] + Tryptophanyl-Tyrosyl-Tyrosine [extracellular] ⇌ H+ [cytosol] + Tryptophanyl-Tyrosyl-Tyrosine [cytosol]
   Genes: SLC15A1 or SLC15A2

3346. Transport of TrpValAsp, Extracellular (MAR10955)
   H+ [extracellular] + Tryptophanyl-Valyl-Aspartate [extracellular] ⇌ H+ [cytosol] + Tryptophanyl-Valyl-Aspartate [cytosol]
   Genes: SLC15A1 or SLC15A2

3347. Transport of TyrAla, Extracellular (MAR10956)
   H+ [extracellular] + Tyrosyl-Alanine [extracellular] ⇌ H+ [cytosol] + Tyrosyl-Alanine [cytosol]
   Genes: SLC15A1 or SLC15A2

3348. Transport of TyrAlaPhe, Extracellular (MAR10957)
   H+ [extracellular] + Tyrosyl-Alaninyl-Phenylalanine [extracellular] ⇌ H+ [cytosol] + Tyrosyl-Alaninyl-Phenylalanine [cytosol]
   Genes: SLC15A1 or SLC15A2

3349. Transport of TyrArgGlu, Extracellular (MAR10958)
   H+ [extracellular] + Tyrosyl-Arginyl-Glutamate [extracellular] ⇌ H+ [cytosol] + Tyrosyl-Arginyl-Glutamate [cytosol]
   Genes: SLC15A1 or SLC15A2

3350. Transport of TyrArgSer, Extracellular (MAR10959)
   H+ [extracellular] + Tyrosyl-Arginyl-Serine [extracellular] ⇌ H+ [cytosol] + Tyrosyl-Arginyl-Serine [cytosol]
   Genes: SLC15A1 or SLC15A2

3351. Transport of TyrAspArg, Extracellular (MAR10960)
   H+ [extracellular] + Tyrosyl-Aspartyl-Arginine [extracellular] ⇌ H+ [cytosol] + Tyrosyl-Aspartyl-Arginine [cytosol]
   Genes: SLC15A1 or SLC15A2

3352. Transport of TyrCysGly, Extracellular (MAR10961)
   H+ [extracellular] + Tyrosyl-Cysteinyl-Glycine [extracellular] ⇌ H+ [cytosol] + Tyrosyl-Cysteinyl-Glycine [cytosol]
   Genes: SLC15A1 or SLC15A2

3353. Transport of TyrCysThr, Extracellular (MAR10962)
   H+ [extracellular] + Tyrosyl-Cysteinyl-Threonine [extracellular] ⇌ H+ [cytosol] + Tyrosyl-Cysteinyl-Threonine [cytosol]
   Genes: SLC15A1 or SLC15A2

3354. Transport of TyrGlu, Extracellular (MAR10963)
   H+ [extracellular] + Tyrosyl-Glutamate [extracellular] ⇌ H+ [cytosol] + Tyrosyl-Glutamate [cytosol]
   Genes: SLC15A1 or SLC15A2

3355. Transport of TyrLeuArg, Extracellular (MAR10964)
   H+ [extracellular] + Tyrosyl-Leucyl-Arginine [extracellular] ⇌ H+ [cytosol] + Tyrosyl-Leucyl-Arginine [cytosol]
   Genes: SLC15A1 or SLC15A2

3356. Transport of TyrPheTyr, Extracellular (MAR10965)
   H+ [extracellular] + Tyrosyl-Phenylalanyl-Tyrosine [extracellular] ⇌ H+ [cytosol] + Tyrosyl-Phenylalanyl-Tyrosine [cytosol]
   Genes: SLC15A1 or SLC15A2

3357. Transport of TyrThr, Extracellular (MAR10966)
   H+ [extracellular] + Tyrosyl-Threonine [extracellular] ⇌ H+ [cytosol] + Tyrosyl-Threonine [cytosol]
   Genes: SLC15A1 or SLC15A2

3358. Transport of TyrTrpPhe, Extracellular (MAR10967)
   H+ [extracellular] + Tyrosyl-Tryptophanyl-Phenylalanine [extracellular] ⇌ H+ [cytosol] + Tyrosyl-Tryptophanyl-Phenylalanine [cytosol]
   Genes: SLC15A1 or SLC15A2

3359. Transport of Tyrtyr, Extracellular (MAR10968)
   H+ [extracellular] + Tyrosyl-Tyrosine [extracellular] ⇌ H+ [cytosol] + Tyrosyl-Tyrosine [cytosol]
   Genes: SLC15A1 or SLC15A2

3360. Transport of TyrValMet, Extracellular (MAR10969)
   H+ [extracellular] + Tyrosyl-Valyl-Methionine [extracellular] ⇌ H+ [cytosol] + Tyrosyl-Valyl-Methionine [cytosol]
   Genes: SLC15A1 or SLC15A2

3361. Transport of ValArgGly, Extracellular (MAR10970)
   H+ [extracellular] + Valyl-Arginyl-Glycine [extracellular] ⇌ H+ [cytosol] + Valyl-Arginyl-Glycine [cytosol]
   Genes: SLC15A1 or SLC15A2

3362. Transport of ValHisAsn, Extracellular (MAR10971)
   H+ [extracellular] + Valyl-Histidyl-Asparagine [extracellular] ⇌ H+ [cytosol] + Valyl-Histidyl-Asparagine [cytosol]
   Genes: SLC15A1 or SLC15A2

3363. Transport of ValLeuPhe, Extracellular (MAR10972)
   H+ [extracellular] + Valyl-Leucyl-Phenylalanine [extracellular] ⇌ H+ [cytosol] + Valyl-Leucyl-Phenylalanine [cytosol]
   Genes: SLC15A1 or SLC15A2

3364. Transport of ValLysTyr, Extracellular (MAR10973)
   H+ [extracellular] + Valyl-Lysyl-Tyrosine [extracellular] ⇌ H+ [cytosol] + Valyl-Lysyl-Tyrosine [cytosol]
   Genes: SLC15A1 or SLC15A2

3365. Transport of ValPheArg, Extracellular (MAR10974)
   H+ [extracellular] + Valyl-Phenylalanyl-Arginine [extracellular] ⇌ H+ [cytosol] + Valyl-Phenylalanyl-Arginine [cytosol]
   Genes: SLC15A1 or SLC15A2

3366. Transport of ValProTrp, Extracellular (MAR10975)
   H+ [extracellular] + Valyl-Prolyl-Tryptophan [extracellular] ⇌ H+ [cytosol] + Valyl-Prolyl-Tryptophan [cytosol]
   Genes: SLC15A1 or SLC15A2

3367. Transport of ValSerArg, Extracellular (MAR10976)
   H+ [extracellular] + Valyl-Seryl-Arginine [extracellular] ⇌ H+ [cytosol] + Valyl-Seryl-Arginine [cytosol]
   Genes: SLC15A1 or SLC15A2

3368. Transport of ValTrpPhe, Extracellular (MAR10977)
   H+ [extracellular] + Valyl-Tryptophanyl-Phenylalanine [extracellular] ⇌ H+ [cytosol] + Valyl-Tryptophanyl-Phenylalanine [cytosol]
   Genes: SLC15A1 or SLC15A2

3369. Transport of ValTrpVal, Extracellular (MAR10978)
   H+ [extracellular] + Valyl-Tryptophanyl-Valine [extracellular] ⇌ H+ [cytosol] + Valyl-Tryptophanyl-Valine [cytosol]
   Genes: SLC15A1 or SLC15A2

3370. Transport of ValVal, Extracellular (MAR10979)
   H+ [extracellular] + Valyl-Valine [extracellular] ⇌ H+ [cytosol] + Valyl-Valine [cytosol]
   Genes: SLC15A1 or SLC15A2

3371. Transport of TrpGlyAsp, Extracellular (MAR10980)
   H+ [extracellular] + Tryptophanyl-Glycyl-Aspartate [extracellular] ⇌ H+ [cytosol] + Tryptophanyl-Glycyl-Aspartate [cytosol]
   Genes: SLC15A1 or SLC15A2

3372. Transport of 2-Palmitoylglycerophosphocholine (MAR11226)
   2-Palmitoylglycerophosphocholine [extracellular] ⇌ 2-Palmitoylglycerophosphocholine [cytosol]

3373. Transport of 1-Gamma-Linolenoyl-Cholesterol, Cholesterol-Ester (18:3, Delta 6, 9, 12) (MAR11227)
   1-Gamma-Linolenoyl-Cholesterol, Cholesterol-Ester (18:3, Delta 6, 9, 12) [extracellular] ⇌ 1-Gamma-Linolenoyl-Cholesterol, Cholesterol-Ester (18:3, Delta 6, 9, 12) [cytosol]

3374. Intracellular Transport of 1-Gamma-Linolenoyl-Cholesterol, Cholesterol-Ester (18:3, Delta 6, 9, 12) (MAR11282)
   1-Gamma-Linolenoyl-Cholesterol, Cholesterol-Ester (18:3, Delta 6, 9, 12) [cytosol] ⇌ 1-Gamma-Linolenoyl-Cholesterol, Cholesterol-Ester (18:3, Delta 6, 9, 12) [lysosome]

3375. Transport of 1-Gamma-Linolenoyl-Cholesterol, Cholesterol-Ester (18:2, Delta 9, 12) (MAR11228)
   1-Linoleoyl-Cholesterol, Cholesterol-Ester (18:2, Delta 9, 12) [extracellular] ⇌ 1-Linoleoyl-Cholesterol, Cholesterol-Ester (18:2, Delta 9, 12) [cytosol]

3376. Intracellular Transport of 1-Linoleoyl-Cholesterol, Cholesterol-Ester (18:2, Delta 9, 12) (MAR11283)
   1-Linoleoyl-Cholesterol, Cholesterol-Ester (18:2, Delta 9, 12) [cytosol] ⇌ 1-Linoleoyl-Cholesterol, Cholesterol-Ester (18:2, Delta 9, 12) [lysosome]

3377. Transport of 1-Vaccenoyl-Cholesterol, Cholesterol-Ester (18:1, Delta 11) (MAR11229)
   1-Vaccenoyl-Cholesterol, Cholesterol-Ester (18:1, Delta 11) [extracellular] ⇌ 1-Vaccenoyl-Cholesterol, Cholesterol-Ester (18:1, Delta 11) [cytosol]

3378. Intracellular Transport of 1-Vaccenoyl-Cholesterol, Cholesterol-Ester (18:1, Delta 11) (MAR11284)
   1-Vaccenoyl-Cholesterol, Cholesterol-Ester (18:1, Delta 11) [cytosol] ⇌ 1-Vaccenoyl-Cholesterol, Cholesterol-Ester (18:1, Delta 11) [lysosome]

3379. Transport of 1-Timnodnoyl-Cholesterol, Cholesterol-Ester (20:5, Delta 5, 8, 11, 14, 17) (MAR11230)
   1-Timnodnoyl-Cholesterol, Cholesterol-Ester (20:5, Delta 5,8,11,14,17) [extracellular] ⇌ 1-Timnodnoyl-Cholesterol, Cholesterol-Ester (20:5, Delta 5,8,11,14,17) [cytosol]

3380. Intracellular Transport of 1-Timnodnoyl-Cholesterol, Cholesterol-Ester (20:5, Delta 5, 8, 11, 14, 17) (MAR11285)
   1-Timnodnoyl-Cholesterol, Cholesterol-Ester (20:5, Delta 5,8,11,14,17) [cytosol] ⇌ 1-Timnodnoyl-Cholesterol, Cholesterol-Ester (20:5, Delta 5,8,11,14,17) [lysosome]

3381. Transport of Cholesteryl Arachidonate, Cholesterol-Ester (20:4, Delta 5, 8, 11, 14) (MAR11231)
   Cholesteryl Arachidonate, Cholesterol-Ester (20:4, Delta 5,8,11,14) [extracellular] ⇌ Cholesteryl Arachidonate, Cholesterol-Ester (20:4, Delta 5,8,11,14) [cytosol]

3382. Intracellular Transport of Cholesteryl Arachidonate, Cholesterol-Ester (20:4, Delta 5, 8, 11, 14) (MAR11286)
   Cholesteryl Arachidonate, Cholesterol-Ester (20:4, Delta 5,8,11,14) [cytosol] ⇌ Cholesteryl Arachidonate, Cholesterol-Ester (20:4, Delta 5,8,11,14) [lysosome]

3383. Transport of Cholesteryl Docosahexanoate, Cholesterol-Ester (22:6, Delta 4, 7, 10, 13, 16, 19) (MAR11232)
   Cholesteryl Docosahexanoate, Cholesterol-Ester (22:6, Delta 4,7,10,13,16,19) [extracellular] ⇌ Cholesteryl Docosahexanoate, Cholesterol-Ester (22:6, Delta 4,7,10,13,16,19) [cytosol]

3384. Intracellular Transport of Cholesteryl Docosahexanoate, Cholesterol-Ester (22:6, Delta 4, 7, 10, 13, 16, 19) (MAR11287)
   Cholesteryl Docosahexanoate, Cholesterol-Ester (22:6, Delta 4,7,10,13,16,19) [cytosol] ⇌ Cholesteryl Docosahexanoate, Cholesterol-Ester (22:6, Delta 4,7,10,13,16,19) [lysosome]

3385. Transport of 1-Docosatetraenoyglycerophosphoethanolamine (22:4, Delta 7, 10, 13, 16) (MAR11233)
   1-Docosatetraenoyglycerophosphoethanolamine (22:4, Delta 7, 10, 13, 16) [extracellular] ⇌ 1-Docosatetraenoyglycerophosphoethanolamine (22:4, Delta 7, 10, 13, 16) [cytosol]

3386. Transport of Lysopc A C26:1 (Delta 5) (MAR11234)
   Lysopc A C26:1 (Delta 5) [extracellular] ⇌ Lysopc A C26:1 (Delta 5) [cytosol]

3387. Transport of Lysopc A C28:1 (Delta 5) (MAR11235)
   Lysopc A C28:1 (Delta 5) [extracellular] ⇌ Lysopc A C28:1 (Delta 5) [cytosol]

3388. Transport of Lysopc A C28:0 (MAR11236)
   Lysopc A C28:0 [extracellular] ⇌ Lysopc A C28:0 [cytosol]

3389. Transport of 3-Hydroxy Butyryl Carnitine (MAR11237)
   3-Hydroxy Butyryl Carnitine [extracellular] ⇌ 3-Hydroxy Butyryl Carnitine [cytosol]
   Evidence: PMID 11489939, 17347912, 20157782

3390. Transport of 3-Hydroxydodecanoylcarnitine (MAR11238)
   3-Hydroxydodecanoylcarnitine [extracellular] ⇌ 3-Hydroxydodecanoylcarnitine [cytosol]
   Evidence: PMID 15535801

3391. Transport of 3-Hydroxydecanoylcarnitine (MAR11239)
   3-Hydroxydecanoylcarnitine [extracellular] ⇌ 3-Hydroxydecanoylcarnitine [cytosol]
   Evidence: PMID 19720082

3392. Transport of 3-Hydroxyhexadecenoylcarnitine (MAR11240)
   3-Hydroxyhexadecenoylcarnitine [extracellular] ⇌ 3-Hydroxyhexadecenoylcarnitine [cytosol]
   Evidence: PMID 19720082

3393. Transport of 3-Hydroxyhexadecanoylcarnitine (MAR11241)
   3-Hydroxyhexadecanoylcarnitine [extracellular] ⇌ 3-Hydroxyhexadecanoylcarnitine [cytosol]
   Evidence: PMID 19720082

3394. Transport of 3-Hydroxy-Isovaleryl Carnitine (MAR11242)
   3-Hydroxy-Isovaleryl Carnitine [extracellular] ⇌ 3-Hydroxy-Isovaleryl Carnitine [cytosol]
   Evidence: PMID 19720082

3395. Transport of 3-Hydroxyoctadecadienoylcarnitine (MAR11243)
   3-Hydroxyoctadecadienoylcarnitine [extracellular] ⇌ 3-Hydroxyoctadecadienoylcarnitine [cytosol]

3396. Transport of 3-Hydroxyoctadecanoyl Carnitine (MAR11244)
   3-Hydroxyoctadecanoyl Carnitine [extracellular] ⇌ 3-Hydroxyoctadecanoyl Carnitine [cytosol]
   Evidence: PMID 19720082

3397. Transport of 3-Hydroxy-Octadecenoyl Carnitine (MAR11245)
   3-Hydroxy-Octadecenoyl Carnitine [extracellular] ⇌ 3-Hydroxy-Octadecenoyl Carnitine [cytosol]
   Evidence: PMID 19720082

3398. Transport of 3-Hydroxy-Tetradecanoyl Carnitine (MAR11246)
   3-Hydroxy-Tetradecanoyl Carnitine [extracellular] ⇌ 3-Hydroxy-Tetradecanoyl Carnitine [cytosol]
   Evidence: PMID 20583174

3399. Transport of 3-Hydroxy Tetradecenoyl-7-Carnitine (MAR11247)
   3-Hydroxy Tetradecenoyl-7-Carnitine [extracellular] ⇌ 3-Hydroxy Tetradecenoyl-7-Carnitine [cytosol]
   Evidence: PMID 21281499

3400. Transport of 3-Hydroxy Trans7, 10-Hexadecadienoyl Carnitine (MAR11248)
   3-Hydroxy Trans7,10-Hexadecadienoyl Carnitine [extracellular] ⇌ 3-Hydroxy Trans7,10-Hexadecadienoyl Carnitine [cytosol]
   Evidence: PMID 21281499

3401. Transport of 3-Hydroxy Trans5, 8Tetradecadienoyl Carnitine (MAR11249)
   3-Hydroxy Trans5,8Tetradecadienoyl Carnitine [extracellular] ⇌ 3-Hydroxy Trans5,8Tetradecadienoyl Carnitine [cytosol]
   Evidence: PMID 21281499

3402. Transport of Decenoyl Carnitine (MAR11251)
   Decenoyl Carnitine [extracellular] ⇌ Decenoyl Carnitine [cytosol]
   Evidence: PMID 19720082

3403. Transport of Decanoyl Carnitine (MAR11252)
   Decanoyl Carnitine [extracellular] ⇌ Decanoyl Carnitine [cytosol]
   Evidence: PMID 19720082

3404. Transport of Sebacoyl Carnitine (MAR11253)
   Sebacoyl Carnitine [extracellular] ⇌ Sebacoyl Carnitine [cytosol]
   Evidence: PMID 3119938, 6959231

3405. Transport of Dodecanedioyl Carnitine (MAR11254)
   Dodecanedioyl Carnitine [extracellular] ⇌ Dodecanedioyl Carnitine [cytosol]
   Evidence: PMID 16146704

3406. Transport of Hexadecanedioic Acid Mono-L-Carnitine Ester (MAR11255)
   Hexadecanedioic Acid Mono-L-Carnitine Ester [extracellular] ⇌ Hexadecanedioic Acid Mono-L-Carnitine Ester [cytosol]
   Evidence: PMID 2064600

3407. Transport of Malonyl Carnitine (MAR11256)
   malonyl-carnitine [extracellular] ⇌ malonyl-carnitine [cytosol]
   Evidence: PMID 19720082

3408. Transport of Succinyl Carnitine (MAR11258)
   Succinyl Carnitine [extracellular] ⇌ Succinyl Carnitine [cytosol]
   Evidence: PMID 9266369

3409. Transport of Tiglyl Carnitine (MAR11259)
   Tiglyl Carnitine [extracellular] ⇌ Tiglyl Carnitine [cytosol]
   Evidence: PMID 20157782

3410. Transport of Glutaryl Carnitine (MAR11260)
   Glutaryl Carnitine [extracellular] ⇌ Glutaryl Carnitine [cytosol]
   Evidence: PMID 19720082

3411. Transport of Adipoyl Carnitine (MAR11262)
   Adipoyl Carnitine [extracellular] ⇌ Adipoyl Carnitine [cytosol]
   Evidence: PMID 19720082

3412. Transport of Octenoyl Carnitine (MAR11263)
   Octenoyl Carnitine [extracellular] ⇌ Octenoyl Carnitine [cytosol]
   Evidence: PMID 12828998

3413. Transport of Octanoyl Carnitine (MAR11264)
   L-octanoylcarnitine [extracellular] ⇌ L-octanoylcarnitine [cytosol]
   Evidence: PMID 19720082

3414. Transport of Suberyl Carnitine (MAR11265)
   Suberyl Carnitine [extracellular] ⇌ Suberyl Carnitine [cytosol]
   Evidence: PMID 6959231

3415. Transport of Lauroyl Carnitine (MAR11266)
   dodecanoylcarnitine [extracellular] ⇌ dodecanoylcarnitine [cytosol]
   Evidence: PMID 12828998, 20026021, 21463612, 9498103

3416. Transport of Dodecenoyl Carnitine (MAR11267)
   Dodecenoyl Carnitine [extracellular] ⇌ Dodecenoyl Carnitine [cytosol]
   Evidence: PMID 20026021

3417. Transport of Decadienoyl Carnitine (MAR11268)
   Decadienoyl Carnitine [extracellular] ⇌ Decadienoyl Carnitine [cytosol]
   Evidence: PMID 21215187

3418. Transport of Isovaleryl Carnitine (MAR11271)
   Isovaleryl Carnitine [extracellular] ⇌ Isovaleryl Carnitine [cytosol]
   Evidence: PMID 19720082

3419. Transport of Tetradecadienoyl Carnitine (MAR11278)
   Tetradecadienoyl Carnitine [extracellular] ⇌ Tetradecadienoyl Carnitine [cytosol]
   Evidence: PMID 19720082

3420. Transport of Tetradecenoyl Carnitine (MAR11279)
   Tetradecenoyl Carnitine [extracellular] ⇌ Tetradecenoyl Carnitine [cytosol]
   Evidence: PMID 19720082

3421. Intracellular Transport for Benzoyl-Glycine (MAR11288)
   hippurate [mitochondria] ⇌ hippurate [cytosol]

3422. Transport of Hippurate (Benzoylglycine), Extracellular (MAR09930)
   hippurate [cytosol] ⇌ hippurate [extracellular]

3423. Transport of Phenylacetylglycine, Mitochondrial (MAR11289)
   phenylacetylglycine [mitochondria] ⇌ phenylacetylglycine [cytosol]

3424. Transport of phenylacetylglycine (MAR08798)
   phenylacetylglycine [cytosol] ⇌ phenylacetylglycine [extracellular]
   Evidence: PMID 19072164

3425. Transport of Homocystine (MAR11300)
   L-Homocystine [cytosol] ⇌ L-Homocystine [extracellular]

3426. Transport of Phosphatidate, Mitochondrial (MAR11302), EC 3.2.1.18
   phosphatidate-LD-TAG pool [cytosol] ⇌ phosphatidate-LD-TAG pool [mitochondria]
   Evidence: PMID 22041191

3427. 3-Methoxytyramine Secretion via Secretory Vesicle (ATP Driven) (MAR11306)
   3 3-methoxytyramine [cytosol] + 2 ATP [cytosol] + 2 H2O [cytosol] → 2 ADP [cytosol] + 2 H+ [cytosol] + 2 Pi [cytosol] + 3 3-methoxytyramine [extracellular]
   Evidence: PMID 21749716

3428. Homocysteine Transport, Extracellular (MAR11313)
   homocysteine [extracellular] ⇌ homocysteine [cytosol]
   Evidence: PMID 21749716